Glutathione metabolism in Lactococcus garvieae (strain Lg2)
Subsystem of Path2Models BMID000000142450, a genome-scale metabolic model of Lactococcus garvieae (strain Lg2). It holds 7 reactions and 7 genes.
The model assigns no subsystems; reactions are grouped by the KEGG pathway of their KEGG reaction, so a group may be only a fragment of its pathway. Arrows are two-way because the pipeline did not curate directions.

1. 6-phospho-D-gluconate:NADP+ 2-oxidoreductase (decarboxylating), EC 1.1.1.-, 1.1.1.44
   CO(2) + D-ribulose 5-phosphate(2-) + NADPH <=> 6-phosphonatooxy-D-gluconate + NADP(+)  (intracellular)
   Genes: LCGL_1278 or LCGL_1534

2. D-glucose-6-phosphate:NADP+ 1-oxidoreductase, EC 1.1.1.49
   H(+) + 6-O-phosphono-D-glucono-1,5-lactone + NADPH <=> NADP(+) + beta-D-glucose 6-phosphate(2-)  (intracellular)
   Genes: LCGL_1926

3. glutathione:NADP+ oxidoreductase, EC 1.6.4.2, 1.8.1.7
   H(+) + glutathione disulfide(2-) + NADPH <=> NADP(+) + 2 glutathione  (intracellular)
   Genes: LCGL_0965

4. glutathione:hydrogen-peroxide oxidoreductase, EC 1.11.1.9
   hydrogen peroxide + 2 glutathione <=> glutathione disulfide(2-) + 2 H2O  (intracellular)
   Genes: LCGL_0887

5. R04951, EC 3.4.11.1, 3.4.11.2, 3.4.11.23, 3.4.13.-
   H2O + R-S-Cysteinylglycine <=> S-alkyl-L-cysteine + glycine  (intracellular)
   Genes: LCGL_1782

6. L-cysteinylglycine dipeptidase, EC 3.4.11.1, 3.4.11.2, 3.4.11.23, 3.4.13.-, 3.4.13.18, 3.4.13.3
   H2O + L-cysteinylglycine <=> glycine + L-cysteine zwitterion  (intracellular)
   Genes: LCGL_1782

7. L-glutamate:L-cysteine gamma-ligase (ADP-forming), EC 6.3.2.2
   H(+) + L-gamma-glutamyl-L-cysteinate(1-) + ADP + phosphate <=> ATP + L-cysteine zwitterion + L-glutamate  (intracellular)
   Genes: LCGL_0935

Genes: LCGL_1278, LCGL_1534, LCGL_1926, LCGL_1782, LCGL_0887, LCGL_0935, LCGL_0965